Cell Envelope Biosynthesis in an organism or community that the file does not name
Subsystem of Putida_base (Unsaif/metabolic_modelling_advancements), a genome-scale metabolic model of an organism or community that the file does not name. It holds 110 reactions and 64 genes.
The model file names no subsystems; reactions are grouped by the subsystem or pathway that their identifiers have in BiGG, VMH, KEGG or MetaCyc, so a group may be only a fragment of its pathway.

1. 3-oxoacyl-[acyl-carrier-protein] reductase (n-C4:0), EC 1.1.1.100
   Acetoacetyl-ACP + H+ + NADPH <-> (3R)-3-Hydroxyacyl-[acyl-carrier protein] + NADP+  (cytosol)
   Genes: NP_742595.1 or NP_742744.1 or NP_744007.1 or NP_744068.1 or NP_744098.1 or NP_744324.1 or NP_744867.1 or NP_744927.1

2. 3-hydroxyacyl-[acyl-carrier-protein] dehydratase (n-C4:0), EC 4.2.1.58
   (3R)-3-Hydroxyacyl-[acyl-carrier protein] -> But-2-enoyl-[acyl-carrier protein] + H2O  (cytosol)
   Genes: NP_743759.1 or NP_746291.1

3. Enoyl-[acyl-carrier-protein] reductase (NADH) (n-C4:0), EC 2.3.1.-
   But-2-enoyl-[acyl-carrier protein] + H+ + NADH -> Butyryl-ACP (n-C4:0ACP) + NAD+  (cytosol)
   Genes: NP_745957.1

4. 3-oxoacyl-[acyl-carrier-protein] synthase (n-C6:0), EC 2.3.1.86
   Butyryl-ACP (n-C4:0ACP) + H+ + Malonyl-[acyl-carrier protein] -> 3-Oxohexanoyl-[acyl-carrier protein] + Acyl carrier protein + CO2  (cytosol)
   Genes: NP_744070.1 or NP_745446.3 or NP_746292.1 or NP_746654.1

5. 3-oxoacyl-[acyl-carrier-protein] reductase (n-C6:0), EC 2.3.1.86
   3-Oxohexanoyl-[acyl-carrier protein] + H+ + NADPH <-> (R)-3-Hydroxyhexanoyl-[acyl-carrier protein] + NADP+  (cytosol)
   Genes: NP_742595.1 or NP_742744.1 or NP_744007.1 or NP_744068.1 or NP_744098.1 or NP_744324.1 or NP_744867.1 or NP_744927.1

6. 3-hydroxyacyl-[acyl-carrier-protein] dehydratase (n-C6:0), EC 4.2.1.59
   (R)-3-Hydroxyhexanoyl-[acyl-carrier protein] -> H2O + Trans-Hex-2-enoyl-[acyl-carrier protein]  (cytosol)
   Genes: NP_743759.1 or NP_746291.1

7. Enoyl-[acyl-carrier-protein] reductase (NADH) (n-C6:0), EC 2.3.1.-
   H+ + NADH + Trans-Hex-2-enoyl-[acyl-carrier protein] -> Hexanoyl-ACP (n-C6:0ACP) + NAD+  (cytosol)
   Genes: NP_745957.1

8. 3-oxoacyl-[acyl-carrier-protein] synthase (n-C8:0), EC 2.3.1.86
   H+ + Hexanoyl-ACP (n-C6:0ACP) + Malonyl-[acyl-carrier protein] -> 3-Oxooctanoyl-[acyl-carrier protein] + Acyl carrier protein + CO2  (cytosol)
   Genes: NP_744070.1 or NP_745446.3 or NP_746292.1 or NP_746654.1

9. 3-oxoacyl-[acyl-carrier-protein] reductase (n-C8:0), EC 2.3.1.86
   3-Oxooctanoyl-[acyl-carrier protein] + H+ + NADPH <-> (R)-3-Hydroxyoctanoyl-[acyl-carrier protein] + NADP+  (cytosol)
   Genes: NP_742595.1 or NP_742744.1 or NP_744007.1 or NP_744068.1 or NP_744098.1 or NP_744324.1 or NP_744867.1 or NP_744927.1

10. 3-hydroxyacyl-[acyl-carrier-protein] dehydratase (n-C8:0), EC 4.2.1.59
   (R)-3-Hydroxyoctanoyl-[acyl-carrier protein] -> H2O + Trans-Oct-2-enoyl-[acyl-carrier protein]  (cytosol)
   Genes: NP_743759.1 or NP_746291.1

11. Enoyl-[acyl-carrier-protein] reductase (NADH) (n-C8:0), EC 2.3.1.-
   H+ + NADH + Trans-Oct-2-enoyl-[acyl-carrier protein] -> NAD+ + Octanoyl-ACP (n-C8:0ACP)  (cytosol)
   Genes: NP_745957.1

12. 3-oxoacyl-[acyl-carrier-protein] synthase (n-C10:0), EC 2.3.1.86
   H+ + Malonyl-[acyl-carrier protein] + Octanoyl-ACP (n-C8:0ACP) -> 3-Oxodecanoyl-[acyl-carrier protein] + Acyl carrier protein + CO2  (cytosol)
   Genes: NP_744070.1 or NP_745446.3 or NP_746292.1 or NP_746654.1

13. 3-oxoacyl-[acyl-carrier-protein] reductase (n-C10:0), EC 2.3.1.86
   3-Oxodecanoyl-[acyl-carrier protein] + H+ + NADPH <-> (R)-3-Hydroxydecanoyl-[acyl-carrier protein] + NADP+  (cytosol)
   Genes: NP_742595.1 or NP_742744.1 or NP_744007.1 or NP_744068.1 or NP_744098.1 or NP_744324.1 or NP_744867.1 or NP_744927.1

14. 3-hydroxyacyl-[acyl-carrier-protein] dehydratase (n-C10:0), EC 4.2.1.59
   (R)-3-Hydroxydecanoyl-[acyl-carrier protein] -> H2O + Trans-Dec-2-enoyl-[acyl-carrier protein]  (cytosol)
   Genes: NP_743759.1 or NP_746291.1

15. Enoyl-[acyl-carrier-protein] reductase (NADH) (n-C10:0), EC 2.3.1.-
   H+ + NADH + Trans-Dec-2-enoyl-[acyl-carrier protein] -> Decanoyl-ACP (n-C10:0ACP) + NAD+  (cytosol)
   Genes: NP_745957.1

16. 3-oxoacyl-[acyl-carrier-protein] synthase (n-C12:0), EC 2.3.1.86
   Decanoyl-ACP (n-C10:0ACP) + H+ + Malonyl-[acyl-carrier protein] -> 3-Oxododecanoyl-[acyl-carrier protein] + Acyl carrier protein + CO2  (cytosol)
   Genes: NP_744070.1 or NP_745446.3 or NP_746292.1 or NP_746654.1

17. 3-oxoacyl-[acyl-carrier-protein] reductase (n-C12:0), EC 2.3.1.86
   3-Oxododecanoyl-[acyl-carrier protein] + H+ + NADPH <-> (R)-3-Hydroxydodecanoyl-[acyl-carrier protein] + NADP+  (cytosol)
   Genes: NP_742595.1 or NP_742744.1 or NP_744007.1 or NP_744068.1 or NP_744098.1 or NP_744324.1 or NP_744867.1 or NP_744927.1

18. 3-hydroxyacyl-[acyl-carrier-protein] dehydratase (n-C12:0), EC 4.2.1.59
   (R)-3-Hydroxydodecanoyl-[acyl-carrier protein] -> H2O + Trans-Dodec-2-enoyl-[acyl-carrier protein]  (cytosol)
   Genes: NP_743759.1 or NP_746291.1

19. Enoyl-[acyl-carrier-protein] reductase (NADH) (n-C12:0), EC 2.3.1.-
   H+ + NADH + Trans-Dodec-2-enoyl-[acyl-carrier protein] -> Dodecanoyl-ACP (n-C12:0ACP) + NAD+  (cytosol)
   Genes: NP_745957.1

20. 3-oxoacyl-[acyl-carrier-protein] synthase (n-C14:0), EC 2.3.1.86
   Dodecanoyl-ACP (n-C12:0ACP) + H+ + Malonyl-[acyl-carrier protein] -> 3-Oxotetradecanoyl-[acyl-carrier protein] + Acyl carrier protein + CO2  (cytosol)
   Genes: NP_744070.1 or NP_745446.3 or NP_746292.1 or NP_746654.1

21. 3-oxoacyl-[acyl-carrier-protein] reductase (n-C14:0), EC 2.3.1.86
   3-Oxotetradecanoyl-[acyl-carrier protein] + H+ + NADPH <-> (R)-3-Hydroxytetradecanoyl-[acyl-carrier protein] + NADP+  (cytosol)
   Genes: NP_742595.1 or NP_742744.1 or NP_744007.1 or NP_744068.1 or NP_744098.1 or NP_744324.1 or NP_744867.1 or NP_744927.1

22. 3-hydroxyacyl-[acyl-carrier-protein] dehydratase (n-C14:0), EC 4.2.1.59
   (R)-3-Hydroxytetradecanoyl-[acyl-carrier protein] -> H2O + Trans-Tetradec-2-enoyl-[acyl-carrier protein]  (cytosol)
   Genes: NP_743759.1 or NP_746291.1

23. Enoyl-[acyl-carrier-protein] reductase (NADH) (n-C14:0), EC 2.3.1.-
   H+ + NADH + Trans-Tetradec-2-enoyl-[acyl-carrier protein] -> Myristoyl-ACP (n-C14:0ACP) + NAD+  (cytosol)
   Genes: NP_745957.1

24. 3-oxoacyl-[acyl-carrier-protein] synthase (n-C16:0), EC 2.3.1.86
   H+ + Malonyl-[acyl-carrier protein] + Myristoyl-ACP (n-C14:0ACP) -> 3-Oxohexadecanoyl-[acyl-carrier protein] + Acyl carrier protein + CO2  (cytosol)
   Genes: NP_744070.1 or NP_745446.3 or NP_746292.1 or NP_746654.1

25. 3-oxoacyl-[acyl-carrier-protein] reductase (n-C16:0), EC 2.3.1.86
   3-Oxohexadecanoyl-[acyl-carrier protein] + H+ + NADPH <-> R-3-hydroxypalmitoyl-[acyl-carrier protein] + NADP+  (cytosol)
   Genes: NP_742595.1 or NP_742744.1 or NP_744007.1 or NP_744068.1 or NP_744098.1 or NP_744324.1 or NP_744867.1 or NP_744927.1

26. 3-hydroxyacyl-[acyl-carrier-protein] dehydratase (n-C16:0), EC 4.2.1.59
   R-3-hydroxypalmitoyl-[acyl-carrier protein] -> H2O + Trans-Hexadec-2-enoyl-[acyl-carrier protein]  (cytosol)
   Genes: NP_743759.1 or NP_746291.1

27. Enoyl-[acyl-carrier-protein] reductase (NADH) (n-C16:0), EC 1.3.1.9
   H+ + NADH + Trans-Hexadec-2-enoyl-[acyl-carrier protein] -> NAD+ + Palmitoyl-ACP (n-C16:0ACP)  (cytosol)
   Genes: NP_745957.1

28. 3-oxoacyl-[acyl-carrier-protein] synthase (n-C18:0), EC 2.3.1.41
   H+ + Malonyl-[acyl-carrier protein] + Palmitoyl-ACP (n-C16:0ACP) -> 3-Oxooctadecanoyl-[acyl-carrier protein] + Acyl carrier protein + CO2  (cytosol)
   Genes: NP_745446.3 or NP_746292.1 or NP_746654.1

29. 3-oxoacyl-[acyl-carrier-protein] reductase (n-C18:0), EC 1.1.1.100
   3-Oxooctadecanoyl-[acyl-carrier protein] + H+ + NADPH <-> (R)-3-Hydroxyoctadecanoyl-[acyl-carrier protein] + NADP+  (cytosol)
   Genes: NP_742595.1 or NP_742744.1 or NP_744007.1 or NP_744068.1 or NP_744098.1 or NP_744324.1 or NP_744867.1 or NP_744927.1

30. 3-hydroxyacyl-[acyl-carrier-protein] dehydratase (n-C18:0), EC 4.2.1.61
   (R)-3-Hydroxyoctadecanoyl-[acyl-carrier protein] -> H2O + Trans-octadec-2-enoyl-[acyl-carrier protein]  (cytosol)
   Genes: NP_743759.1 or NP_746291.1

31. Enoyl-[acyl-carrier-protein] reductase (NADH) (n-C18:0), EC 1.3.1.9
   H+ + NADH + Trans-octadec-2-enoyl-[acyl-carrier protein] -> NAD+ + Octadecanoyl-ACP (n-C18:0ACP)  (cytosol)
   Genes: NP_745957.1

32. Acyl-[acyl-carrier-protein] synthetase (n-C14:0), EC 6.2.1.20
   Acyl carrier protein + ATP + Tetradecanoate (n-C14:0) -> AMP + Myristoyl-ACP (n-C14:0ACP) + Diphosphate  (cytosol)
   Genes: NP_743857.1

33. Fatty-acyl-ACP hydrolase, EC 3.1.2.14
   H2O + Myristoyl-ACP (n-C14:0ACP) -> Acyl carrier protein + H+ + Tetradecanoate (n-C14:0)  (cytosol)
   Genes: NP_743083.1

34. Acyl-[acyl-carrier-protein] synthetase  (n-C14:1), EC 6.2.1.20
   Acyl carrier protein + ATP + Tetradecenoate (n-C14:1) -> AMP + Diphosphate + Cis-tetradec-7-enoyl-[acyl-carrier protein] (n-C14:1)  (cytosol)
   Genes: NP_743857.1

35. 3-oxoacyl-[acyl-carrier-protein] synthase (n-C16:1), EC 2.3.1.41
   H+ + Malonyl-[acyl-carrier protein] + Cis-tetradec-7-enoyl-[acyl-carrier protein] (n-C14:1) -> 3-oxo-cis-palm-9-eoyl-[acyl-carrier protein] + Acyl carrier protein + CO2  (cytosol)
   Genes: NP_745446.3 or NP_746292.1 or NP_746654.1

36. 3-oxoacyl-[acyl-carrier-protein] reductase (n-C16:1), EC 1.1.1.100
   3-oxo-cis-palm-9-eoyl-[acyl-carrier protein] + H+ + NADPH -> (R)-3-hydroxy-cis-palm-9-eoyl-[acyl-carrier protein] + NADP+  (cytosol)
   Genes: NP_742595.1 or NP_742744.1 or NP_744007.1 or NP_744068.1 or NP_744098.1 or NP_744324.1 or NP_744867.1 or NP_744927.1

37. 3-hydroxyacyl-[acyl-carrier-protein] dehydratase (n-C16:1), EC 4.2.1.61
   (R)-3-hydroxy-cis-palm-9-eoyl-[acyl-carrier protein] -> H2O + Trans-3-cis-9-palmitoleoyl-[acyl-carrier protein]  (cytosol)
   Genes: NP_743759.1 or NP_746291.1

38. Enoyl-[acyl-carrier-protein] reductase (NADH) (n-C16:1), EC 1.3.1.9
   H+ + NADH + Trans-3-cis-9-palmitoleoyl-[acyl-carrier protein] -> Cis-hexadec-9-enoyl-[acyl-carrier protein] (n-C16:1) + NAD+  (cytosol)
   Genes: NP_745957.1

39. 3-oxoacyl-[acyl-carrier-protein] synthase (n-C18:1), EC 2.3.1.179
   H+ + Cis-hexadec-9-enoyl-[acyl-carrier protein] (n-C16:1) + Malonyl-[acyl-carrier protein] -> 3-oxo-cis-vacc-11-enoyl-[acyl-carrier protein] + Acyl carrier protein + CO2  (cytosol)
   Genes: NP_745446.3 or NP_746292.1 or NP_746654.1

40. 3-oxoacyl-[acyl-carrier-protein] reductase (n-C18:1), EC 1.1.1.100
   3-oxo-cis-vacc-11-enoyl-[acyl-carrier protein] + H+ + NADPH -> (R)-3-hydroxy-cis-vacc-11-enoyl-[acyl-carrier protein] + NADP+  (cytosol)
   Genes: NP_742595.1 or NP_742744.1 or NP_744007.1 or NP_744068.1 or NP_744098.1 or NP_744324.1 or NP_744867.1 or NP_744927.1

41. 3-hydroxyacyl-[acyl-carrier-protein] dehydratase (n-C18:1), EC 4.2.1.61
   (R)-3-hydroxy-cis-vacc-11-enoyl-[acyl-carrier protein] -> H2O + Trans-3-cis-11-vacceoyl-[acyl-carrier protein]  (cytosol)
   Genes: NP_743759.1 or NP_746291.1

42. Enoyl-[acyl-carrier-protein] reductase (NADH) (n-C18:1), EC 1.3.1.9
   H+ + NADH + Trans-3-cis-11-vacceoyl-[acyl-carrier protein] -> NAD+ + Cis-octadec-11-enoyl-[acyl-carrier protein] (n-C18:1)  (cytosol)
   Genes: NP_745957.1

43. Acyl-[acyl-carrier-protein] synthetase  (n-C16:0), EC 6.2.1.20
   Acyl carrier protein + ATP + Hexadecanoate (n-C16:0) -> AMP + Palmitoyl-ACP (n-C16:0ACP) + Diphosphate  (cytosol)
   Genes: NP_743857.1

44. Fatty-acyl-ACP hydrolase, EC 3.1.2.14
   H2O + Palmitoyl-ACP (n-C16:0ACP) -> Acyl carrier protein + H+ + Hexadecanoate (n-C16:0)  (cytosol)
   Genes: NP_743083.1

45. Acyl-[acyl-carrier-protein] synthetase  (n-C16:1)
   Acyl carrier protein + ATP + Hexadecenoate (n-C16:1) -> AMP + Cis-hexadec-9-enoyl-[acyl-carrier protein] (n-C16:1) + Diphosphate  (cytosol)
   Genes: NP_743857.1

46. Fatty-acyl-ACP hydrolase, EC 3.1.2.14
   H2O + Cis-hexadec-9-enoyl-[acyl-carrier protein] (n-C16:1) -> Acyl carrier protein + H+ + Hexadecenoate (n-C16:1)  (cytosol)
   Genes: NP_743083.1

47. Acyl-[acyl-carrier-protein] synthetase  (n-C18:1)
   Acyl carrier protein + ATP + Octadecenoate (n-C18:1) -> AMP + Cis-octadec-11-enoyl-[acyl-carrier protein] (n-C18:1) + Diphosphate  (cytosol)
   Genes: NP_743857.1

48. Acyl-[acyl-carrier-protein] synthetase  (n-C18:0), EC 6.2.1.20
   Acyl carrier protein + ATP + Octadecanoate (n-C18:0) -> AMP + Octadecanoyl-ACP (n-C18:0ACP) + Diphosphate  (cytosol)
   Genes: NP_743857.1

49. Acyl-[acyl-carrier-protein] synthetase  (n-C12:0), EC 6.2.1.
   Acyl carrier protein + ATP + Dodecanoate (n-C12:0) -> AMP + Dodecanoyl-ACP (n-C12:0ACP) + Diphosphate  (cytosol)
   Genes: NP_743857.1

50. Fatty-acyl-ACP hydrolase, EC 3.1.2.21
   Dodecanoyl-ACP (n-C12:0ACP) + H2O -> Acyl carrier protein + Dodecanoate (n-C12:0) + H+  (cytosol)
   Genes: NP_743083.1

51. Acyl-[acyl-carrier-protein] synthetase  (n-C10:0), EC 6.2.1.20
   Acyl carrier protein + ATP + Decanoate (n-C10:0) -> AMP + Decanoyl-ACP (n-C10:0ACP) + Diphosphate  (cytosol)
   Genes: NP_743857.1

52. Fatty-acyl-ACP hydrolase, EC 3.1.2.21
   Decanoyl-ACP (n-C10:0ACP) + H2O -> Acyl carrier protein + Decanoate (n-C10:0) + H+  (cytosol)
   Genes: NP_743083.1

53. Acyl-[acyl-carrier-protein] synthetase  (n-C8:0), EC 6.2.1.
   Acyl carrier protein + ATP + Octanoate (n-C8:0) -> AMP + Octanoyl-ACP (n-C8:0ACP) + Diphosphate  (cytosol)
   Genes: NP_743857.1

54. Fatty-acyl-ACP hydrolase, EC 3.1.2.21
   H2O + Octanoyl-ACP (n-C8:0ACP) -> Acyl carrier protein + H+ + Octanoate (n-C8:0)  (cytosol)
   Genes: NP_743083.1

55. Fatty-acyl-ACP hydrolase, EC 3.1.2.14
   H2O + Cis-tetradec-7-enoyl-[acyl-carrier protein] (n-C14:1) -> Acyl carrier protein + H+ + Tetradecenoate (n-C14:1)  (cytosol)
   Genes: NP_743083.1

56. Trans-2-decenoyl-ACP isomerase
   Trans-Dec-2-enoyl-[acyl-carrier protein] <-> Cis-dec-3-enoyl-[acyl-carrier protein] (n-C10:1)  (cytosol)
   Genes: NP_746291.1

57. 3-oxoacyl-[acyl-carrier-protein] synthase (n-C12:1), EC 2.3.1.41
   Cis-dec-3-enoyl-[acyl-carrier protein] (n-C10:1) + H+ + Malonyl-[acyl-carrier protein] -> 3-oxo-cis-dodec-5-enoyl-[acyl-carrier protein] + Acyl carrier protein + CO2  (cytosol)
   Genes: NP_745446.3 or NP_746292.1 or NP_746654.1

58. 3-oxoacyl-[acyl-carrier-protein] reductase (n-C12:1), EC 1.1.1.100
   3-oxo-cis-dodec-5-enoyl-[acyl-carrier protein] + H+ + NADPH -> (R)-3-hydroxy-cis-dodec-5-enoyl-[acyl-carrier protein] + NADP+  (cytosol)
   Genes: NP_742595.1 or NP_742744.1 or NP_744007.1 or NP_744068.1 or NP_744098.1 or NP_744324.1 or NP_744867.1 or NP_744927.1

59. 3-hydroxyacyl-[acyl-carrier-protein] dehydratase (n-C12:1), EC 4.2.1.61
   (R)-3-hydroxy-cis-dodec-5-enoyl-[acyl-carrier protein] -> H2O + Trans-3-cis-5-dodecenoyl-[acyl-carrier protein]  (cytosol)
   Genes: NP_743759.1 or NP_746291.1

60. Enoyl-[acyl-carrier-protein] reductase (NADH) (n-C12:1), EC 1.3.1.9
   H+ + NADH + Trans-3-cis-5-dodecenoyl-[acyl-carrier protein] -> Cis-dodec-5-enoyl-[acyl-carrier protein] (n-C12:1) + NAD+  (cytosol)
   Genes: NP_745957.1

61. 3-oxoacyl-[acyl-carrier-protein] synthase (n-C14:1), EC 2.3.1.41
   Cis-dodec-5-enoyl-[acyl-carrier protein] (n-C12:1) + H+ + Malonyl-[acyl-carrier protein] -> 3-oxo-cis-myristol-7-eoyl-[acyl-carrier protein] + Acyl carrier protein + CO2  (cytosol)
   Genes: NP_745446.3 or NP_746292.1 or NP_746654.1

62. 3-oxoacyl-[acyl-carrier-protein] reductase (n-C14:1), EC 1.1.1.100
   3-oxo-cis-myristol-7-eoyl-[acyl-carrier protein] + H+ + NADPH -> (R)-3-hydroxy-cis-myristol-7-eoyl-[acyl-carrier protein] + NADP+  (cytosol)
   Genes: NP_742595.1 or NP_742744.1 or NP_744007.1 or NP_744068.1 or NP_744098.1 or NP_744324.1 or NP_744867.1 or NP_744927.1

63. 3-hydroxyacyl-[acyl-carrier-protein] dehydratase (n-C14:1), EC 4.2.1.61
   (R)-3-hydroxy-cis-myristol-7-eoyl-[acyl-carrier protein] -> H2O + Trans-3-cis-7-myristoleoyl-[acyl-carrier protein]  (cytosol)
   Genes: NP_743759.1 or NP_746291.1

64. Enoyl-[acyl-carrier-protein] reductase (NADH) (n-C14:1), EC 1.3.1.9
   H+ + NADH + Trans-3-cis-7-myristoleoyl-[acyl-carrier protein] -> NAD+ + Cis-tetradec-7-enoyl-[acyl-carrier protein] (n-C14:1)  (cytosol)
   Genes: NP_745957.1

65. D-alanine-D-alanine ligase (reversible), EC 6.3.2.4
   2 D-Alanine + ATP <-> ADP + D-Alanyl-D-alanine + H+ + Phosphate  (cytosol)
   Genes: NP_743498.1 or NP_746461.1 or YP_009237146.1

66. UDP-N-acetylmuramoyl-L-alanyl-D-glutamyl-meso-2,6-diaminopimeloyl-D-alanyl-D-alanine synthetase, EC 6.3.2.10
   D-Alanyl-D-alanine + ATP + UDP-N-acetylmuramoyl-L-alanyl-D-gamma-glutamyl-meso-2,6-diaminopimelate -> ADP + H+ + Phosphate + UDP-N-acetylmuramoyl-L-alanyl-D-glutamyl-meso-2,6-diaminopimeloyl-D-alanyl-D-alanine  (cytosol)
   Genes: NP_743492.1

67. Phospho-N-acetylmuramoyl-pentapeptide-transferase (meso-2,6-diaminopimelate), EC 2.7.8.13
   Undecaprenyl phosphate + UDP-N-acetylmuramoyl-L-alanyl-D-glutamyl-meso-2,6-diaminopimeloyl-D-alanyl-D-alanine -> Undecaprenyl-diphospho-N-acetylmuramoyl-L-alanyl-D-glutamyl-meso-2,6-diaminopimeloyl-D-alanyl-D-alanine + UMP  (cytosol)
   Genes: NP_743493.1

68. UDP-N-acetylglucosamine-N-acetylmuramyl-(pentapeptide)pyrophosphoryl-undecaprenol N-acetylglucosamine transferase, EC 2.4.1.227
   UDP-N-acetyl-D-glucosamine + Undecaprenyl-diphospho-N-acetylmuramoyl-L-alanyl-D-glutamyl-meso-2,6-diaminopimeloyl-D-alanyl-D-alanine -> H+ + Undecaprenyl-diphospho-N-acetylmuramoyl-(N-acetylglucosamine)-L-ala-D-glu-meso-2,6-diaminopimeloyl-D-ala-D-ala + UDP  (cytosol)
   Genes: NP_743496.1

69. Ethanolamine ammonia-lyase, EC 4.3.1.7
   Ethanolamine -> Acetaldehyde + Ammonium  (cytosol)
   Genes: NP_742705.1 and NP_742706.1

70. Fatty-acid-CoA ligase (decanoate transport via vectoral Co-A coupling)
   ATP [cytosol] + CoA [cytosol] + Decanoate (n-C10:0) [periplasm] + H+ [periplasm] -> AMP [cytosol] + Decanoyl-CoA (n-C10:0CoA) [cytosol] + H+ [cytosol] + Diphosphate [cytosol]
   Genes: NP_742924.1 or NP_744188.2 or NP_744362.1 or NP_744853.1 or NP_745596.1 or NP_746658.1 or NP_746659.1

71. Fatty-acid-CoA thioesterase (decanoate), EC 3.1.2.2
   Decanoyl-CoA (n-C10:0CoA) + H2O -> CoA + Decanoate (n-C10:0) + H+  (cytosol)
   Genes: NP_746868.1

72. Fatty-acid-CoA ligase (dodecanoate transport via vectoral Co-A coupling)
   ATP [cytosol] + CoA [cytosol] + Dodecanoate (n-C12:0) [periplasm] + H+ [periplasm] -> AMP [cytosol] + Dodecanoyl-CoA (n-C12:0CoA) [cytosol] + H+ [cytosol] + Diphosphate [cytosol]
   Genes: NP_742924.1 or NP_744188.2 or NP_744362.1 or NP_744853.1 or NP_745596.1 or NP_746658.1 or NP_746659.1

73. Fatty-acid-CoA thioesterase (dodecanoate), EC 3.1.2.2
   Dodecanoyl-CoA (n-C12:0CoA) + H2O -> CoA + Dodecanoate (n-C12:0) + H+  (cytosol)
   Genes: NP_746868.1

74. Fatty-acid-CoA ligase (tetradecanoate transport via vectoral Co-A coupling)
   ATP [cytosol] + CoA [cytosol] + H+ [periplasm] + Tetradecanoate (n-C14:0) [periplasm] -> AMP [cytosol] + H+ [cytosol] + Diphosphate [cytosol] + Tetradecanoyl-CoA (n-C14:0CoA) [cytosol]
   Genes: NP_742924.1 or NP_744188.2 or NP_744362.1 or NP_744853.1 or NP_745596.1 or NP_746658.1 or NP_746659.1

75. Fatty-acid-CoA thioesterase (tetradecanoate), EC 3.1.2.2
   H2O + Tetradecanoyl-CoA (n-C14:0CoA) -> CoA + H+ + Tetradecanoate (n-C14:0)  (cytosol)
   Genes: NP_746868.1 or NP_747457.1

76. Fatty-acid-CoA ligase (tetradecenoate transport via vectoral Co-A coupling)
   ATP [cytosol] + CoA [cytosol] + H+ [periplasm] + Tetradecenoate (n-C14:1) [periplasm] -> AMP [cytosol] + H+ [cytosol] + Diphosphate [cytosol] + Tetradecenoyl-CoA (n-C14:1CoA) [cytosol]
   Genes: NP_742924.1 or NP_744188.2 or NP_744853.1 or NP_745596.1

77. Fatty-acid-CoA thioesterase (tetradecenoate)
   H2O + Tetradecenoyl-CoA (n-C14:1CoA) -> CoA + H+ + Tetradecenoate (n-C14:1)  (cytosol)
   Genes: NP_746868.1

78. Fatty-acid-CoA ligase (hexadecanoate transport via vectoral Co-A coupling)
   ATP [cytosol] + CoA [cytosol] + H+ [periplasm] + Hexadecanoate (n-C16:0) [periplasm] -> AMP [cytosol] + H+ [cytosol] + Palmitoyl-CoA (n-C16:0CoA) [cytosol] + Diphosphate [cytosol]
   Genes: NP_742924.1 or NP_744188.2 or NP_744362.1 or NP_744853.1 or NP_745596.1 or NP_746658.1 or NP_746659.1

79. Fatty-acid-CoA thioesterase (hexadecanoate), EC 3.1.2.22
   H2O + Palmitoyl-CoA (n-C16:0CoA) -> CoA + H+ + Hexadecanoate (n-C16:0)  (cytosol)
   Genes: NP_746868.1 or NP_747457.1

80. Fatty-acid-CoA ligase (hexadecenoate transport via vectoral Co-A coupling)
   ATP [cytosol] + CoA [cytosol] + H+ [periplasm] + Hexadecenoate (n-C16:1) [periplasm] -> AMP [cytosol] + H+ [cytosol] + Hexadecenoyl-CoA (n-C16:1CoA) [cytosol] + Diphosphate [cytosol]
   Genes: NP_742924.1 or NP_744188.2 or NP_744853.1 or NP_745596.1

81. Fatty-acid-CoA thioesterase (hexadecenoate)
   H2O + Hexadecenoyl-CoA (n-C16:1CoA) -> CoA + H+ + Hexadecenoate (n-C16:1)  (cytosol)
   Genes: NP_746868.1 or NP_747457.1

82. Fatty-acid-CoA ligase (octadecanoate transport via vectoral Co-A coupling)
   ATP [cytosol] + CoA [cytosol] + H+ [periplasm] + Octadecanoate (n-C18:0) [periplasm] -> AMP [cytosol] + H+ [cytosol] + Diphosphate [cytosol] + Stearoyl-CoA (n-C18:0CoA) [cytosol]
   Genes: NP_742924.1 or NP_744188.2 or NP_744853.1 or NP_745596.1

83. Fatty-acid-CoA thioesterase (octadecanoate), EC 3.1.2.2
   H2O + Stearoyl-CoA (n-C18:0CoA) -> CoA + H+ + Octadecanoate (n-C18:0)  (cytosol)
   Genes: NP_746868.1

84. Fatty-acid-CoA ligase (octadecenoate transport via vectoral Co-A coupling)
   ATP [cytosol] + CoA [cytosol] + H+ [periplasm] + Octadecenoate (n-C18:1) [periplasm] -> AMP [cytosol] + H+ [cytosol] + Octadecenoyl-CoA (n-C18:1CoA) [cytosol] + Diphosphate [cytosol]
   Genes: NP_742924.1 or NP_744188.2 or NP_744853.1 or NP_745596.1

85. Fatty-acid-CoA thioesterase (octadecenoate)
   H2O + Octadecenoyl-CoA (n-C18:1CoA) -> CoA + H+ + Octadecenoate (n-C18:1)  (cytosol)
   Genes: NP_746868.1

86. Fatty-acid-CoA ligase (hexanoate transport via vectoral Co-A coupling)
   ATP [cytosol] + CoA [cytosol] + H+ [periplasm] + Hexanoate (n-C6:0) [periplasm] -> AMP [cytosol] + H+ [cytosol] + Hexanoyl-CoA (n-C6:0CoA) [cytosol] + Diphosphate [cytosol]
   Genes: NP_742924.1 or NP_744188.2 or NP_744362.1 or NP_744853.1 or NP_745596.1 or NP_746658.1 or NP_746659.1

87. Fatty-acid-CoA thioesterase (hexanoate)
   H2O + Hexanoyl-CoA (n-C6:0CoA) -> CoA + H+ + Hexanoate (n-C6:0)  (cytosol)
   Genes: NP_746868.1

88. Fatty-acid-CoA ligase (octanoate transport via vectoral Co-A coupling)
   ATP [cytosol] + CoA [cytosol] + H+ [periplasm] + Octanoate (n-C8:0) [periplasm] -> AMP [cytosol] + H+ [cytosol] + Octanoyl-CoA (n-C8:0CoA) [cytosol] + Diphosphate [cytosol]
   Genes: NP_742924.1 or NP_744188.2 or NP_744362.1 or NP_744853.1 or NP_745596.1 or NP_746658.1 or NP_746659.1

89. Fatty-acid-CoA thioesterase (octanoate)
   H2O + Octanoyl-CoA (n-C8:0CoA) -> CoA + H+ + Octanoate (n-C8:0)  (cytosol)
   Genes: NP_746868.1

90. Glucosamine-1-phosphate N-acetyltransferase, EC 2.3.1.157
   Acetyl-CoA + D-Glucosamine 1-phosphate -> N-Acetyl-D-glucosamine 1-phosphate + CoA + H+  (cytosol)
   Genes: NP_742887.1 or NP_747511.1

91. UDP-N-acetylglucosamine diphosphorylase, EC 2.7.7.23
   N-Acetyl-D-glucosamine 1-phosphate + H+ + UTP -> Diphosphate + UDP-N-acetyl-D-glucosamine  (cytosol)
   Genes: NP_742887.1 or NP_747511.1

92. UDP-N-acetylglucosamine 1-carboxyvinyltransferase, EC 2.5.1.7
   Phosphoenolpyruvate + UDP-N-acetyl-D-glucosamine -> Phosphate + UDP-N-acetyl-3-O-(1-carboxyvinyl)-D-glucosamine  (cytosol)
   Genes: NP_743125.1

93. UDP-N-acetylenolpyruvoylglucosamine reductase, EC 1.3.1.98
   H+ + NADPH + UDP-N-acetyl-3-O-(1-carboxyvinyl)-D-glucosamine -> NADP+ + UDP-N-acetylmuramate  (cytosol)
   Genes: NP_744059.1

94. UDP-N-acetylmuramoyl-L-alanine synthetase, EC 6.3.2.8
   L-Alanine + ATP + UDP-N-acetylmuramate -> ADP + H+ + Phosphate + UDP-N-acetylmuramoyl-L-alanine  (cytosol)
   Genes: NP_743497.1

95. UDP-N-acetylmuramoyl-L-alanyl-D-glutamate synthetase, EC 6.3.2.9
   ATP + D-Glutamate + UDP-N-acetylmuramoyl-L-alanine -> ADP + H+ + Phosphate + UDP-N-acetylmuramoyl-L-alanyl-D-glutamate  (cytosol)
   Genes: NP_743494.1

96. UDP-N-acetylmuramoyl-L-alanyl-D-glutamyl-meso-2,6-diaminopimelate synthetase, EC 6.3.2.13
   Meso-2,6-Diaminoheptanedioate + ATP + UDP-N-acetylmuramoyl-L-alanyl-D-glutamate -> ADP + H+ + Phosphate + UDP-N-acetylmuramoyl-L-alanyl-D-gamma-glutamyl-meso-2,6-diaminopimelate  (cytosol)
   Genes: NP_743491.1

97. Glucose-1-phosphate thymidylyltransferase, EC 2.7.7.24
   DTTP + D-Glucose 1-phosphate + H+ -> DTDPglucose + Diphosphate  (cytosol)
   Genes: NP_743934.1 or NP_743939.1

98. DTDPglucose 4,6-dehydratase, EC 4.2.1.46
   DTDPglucose -> DTDP-4-dehydro-6-deoxy-D-glucose + H2O  (cytosol)
   Genes: NP_743331.1 or NP_743935.1 or NP_743941.1

99. DTDP-4-dehydrorhamnose 3,5-epimerase, EC 5.1.3.13
   DTDP-4-dehydro-6-deoxy-D-glucose -> DTDP-4-dehydro-6-deoxy-L-mannose  (cytosol)
   Genes: NP_742432.1 or NP_743938.1

100. DTDP-4-dehydrorhamnose reductase, EC 1.1.1.133
   DTDP-4-dehydro-6-deoxy-L-mannose + H+ + NADPH -> DTDP-L-rhamnose + NADP+  (cytosol)
   Genes: NP_742664.1 or NP_743940.1

101. UTP-glucose-1-phosphate uridylyltransferase (irreversible), EC 2.7.7.9
   D-Glucose 1-phosphate + H+ + UTP -> Diphosphate + UDPglucose  (cytosol)
   Genes: NP_742887.1 or NP_745951.1

102. UDPglucose 6-dehydrogenase, EC 1.1.1.22
   H2O + 2 NAD+ + UDPglucose -> 3 H+ + 2 NADH + UDP-D-glucuronate  (cytosol)
   Genes: NP_743448.1 or NP_745070.1

103. Glutamine-fructose-6-phosphate transaminase, EC 2.6.1.16
   D-Fructose 6-phosphate + L-Glutamine -> D-Glucosamine 6-phosphate + L-Glutamate  (cytosol)
   Genes: NP_747509.1

104. Phosphoglucosamine mutase, EC 5.4.2.10
   D-Glucosamine 1-phosphate <-> D-Glucosamine 6-phosphate  (cytosol)
   Genes: NP_745715.1 or NP_746824.1

105. Glutamate racemase, EC 5.1.1.3
   D-Glutamate <-> L-Glutamate  (cytosol)
   Genes: NP_742897.1

106. Myo-inositol 1-phosphatase, EC 3.1.3.25
   H2O + 1D-myo-Inositol 1-phosphate -> Myo-Inositol + Phosphate  (cytosol)
   Genes: NP_742999.1 or NP_745301.1

107. Undecaprenyl-diphosphatase
   H2O + Undecaprenyl diphosphate -> H+ + Phosphate + Undecaprenyl phosphate  (cytosol)
   Genes: NP_745006.1

108. Undecaprenyl phosphate 4-amino-4-deoxy L-arabinose synthase
   Undecaprenyl phosphate + Uridine 5''-diphospho-{beta}-4-deoxy-4-amino-L-arabinose -> Undecaprenyl phosphate-4-amino-4-deoxy-L-arabinose + UDP  (cytosol)
   Genes: NP_742204.1 or NP_742376.1

109. GDP-mannose phyrophosphatase, EC 3.6.1.21
   GDP-D-mannose + H2O -> GMP + 2 H+ + D-Mannose 1-phosphate  (cytosol)

110. Mannose-1-phosphate guanylyltransferase (GDP), EC 2.7.7.22
   GDP + H+ + D-Mannose 1-phosphate -> GDP-D-mannose + Phosphate  (cytosol)
   Genes: NP_742572.1 or NP_743437.1